One subsystem of Path2Models BMID000000141858, a genome-scale metabolic model of Bifidobacterium animalis subsp. lactis CNCM I-2494: 7 reactions and 6 genes.
The model assigns no subsystems; reactions are grouped by the KEGG pathway of their KEGG reaction, so a group may be only a fragment of its pathway. Arrows are two-way because the pipeline did not curate directions.

- D-fructofuranose 1,6-bisphosphate(4-) <-> D-glyceraldehyde 3-phosphate + glycerone phosphate in the intracellular. D-fructose-1,6-bisphosphate D-glyceraldehyde-3-phosphate-lyase (glycerone-phosphate-forming) (EC 4.1.2.13), encoded by BALAC2494_00995.
- glycerone phosphate <-> D-glyceraldehyde 3-phosphate in the intracellular. D-glyceraldehyde-3-phosphate aldose-ketose-isomerase (EC 5.3.1.1), encoded by BALAC2494_00280.
- D-glyceraldehyde + glycerone phosphate <-> D-fructofuranose 1-phosphate(2-) in the intracellular. D-Fructose 1-phosphate D-glyceraldehyde-3-phosphate-lyase (EC 4.1.2.13), encoded by BALAC2494_00995.
- alpha-D-glucose <-> beta-D-fructofuranose in the intracellular. alpha-D-Glucose aldose-ketose-isomerase (EC 5.3.1.5), encoded by BALAC2494_00614.
- H(+) + ADP + beta-D-fructofuranose 6-phosphate(2-) <-> beta-D-fructofuranose + ATP in the intracellular. ATP:D-fructose 6-phosphotransferase (EC 2.7.1.1, 2.7.1.4), encoded by BALAC2494_00064.
- H2O + 1,4-beta-D-Mannan <-> D-mannopyranose in the intracellular. beta-D-mannan hydrolases (EC 3.2.1.25, 3.2.1.78), encoded by BALAC2494_01288.
- beta-D-fructofuranose 6-phosphate(2-) <-> D-mannopyranose 6-phosphate(2-) in the intracellular. D-mannose-6-phosphate aldose-ketose-isomerase (EC 5.3.1.8), encoded by BALAC2494_00667.

Genes: BALAC2494_00995, BALAC2494_00280, BALAC2494_00614, BALAC2494_01288, BALAC2494_00064, BALAC2494_00667

Subsystem: Fructose and mannose metabolism